Model Exported from COBRA Toolbox (gibbslab/GSMs): Taurine and hypotaurine metabolism
Organism: an organism or community that the file does not name
4 reactions and 15 genes.
The model file names no subsystems; reactions are grouped by the subsystem or pathway that their identifiers have in BiGG, VMH, KEGG or MetaCyc, so a group may be only a fragment of its pathway.

reaction | equation | compartment | EC | gene rule | PMID
R01682: 3-Sulfoalanine carboxy-lyase | L_Cysteate <=> CO2 + Taurine | cytosol | - | 102594980 and 102581388 and 102578660 and 102581196 and 102596221 and 102600041 | -
R01687: (5-Glutamyl)-peptide:amino-acid 5-glutamyltransferase | Taurine + (5_L_Glutamyl)_peptide => Peptide + 5_L_Glutamyl_taurine | cytosol | - | 102581214 and 102597338 | -
R02466: 3-Sulfino-L-alanine carboxy-lyase | 3_Sulfino_L_alanine <=> CO2 + Hypotaurine | cytosol | - | 102594980 and 102581388 and 102578660 and 102581196 and 102596221 and 102600041 | -
R02467: Cysteamine:oxygen oxidoreductase | Oxygen + Cysteamine <=> Hypotaurine | cytosol | - | 102593179 and 102602580 and 102603285 and 102578807 and 102587913 and 102585230 and 102582713 | -

Genes: 102594980, 102581388, 102578660, 102581196, 102596221, 102600041, 102593179, 102602580, 102603285, 102578807, 102587913, 102585230, 102582713, 102581214, 102597338